Metabolic pathways - Streptomyces venezuelae (part 8 of 10)
KEGG pathway sve01100
Organism: Streptomyces venezuelae (Prokaryotes > Bacteria > Actinomycetota > Streptomyces)
Genes are placed on KEGG's reference pathway by orthology. The organism may not use every step.

Further reactions:
- Deoxyadenosine <=> Adenine. Deoxyadenosine + Orthophosphate <=> Adenine + 2-Deoxy-D-ribose 1-phosphate (R02557, EC 2.4.2.1). Catalysed by purine-nucleoside phosphorylase: SVEN_4586.
- Methanesulfonic acid <=> Sulfite. Methanesulfonic acid + Reduced FMN + Oxygen <=> FMN + Sulfite + H2O + Formaldehyde (R10206, EC 1.14.14.34, 1.14.14.5). Catalysed by FMN reductase: SVEN_3530, SVEN_6760; alkanesulfonate monooxygenase: SVEN_0782.
- L-Methionine <=> Methanethiol. L-Methionine + H2O <=> Methanethiol + Ammonia + 2-Oxobutanoate (R00654, EC 4.4.1.11). Catalysed by methionine-gamma-lyase: SVEN_0868, SVEN_4072.
- Cob(I)yrinate a,c diamide <=> Adenosyl cobyrinate a,c diamide. Cob(I)yrinate a,c diamide + ATP <=> Adenosyl cobyrinate a,c diamide + Triphosphate (R05220, EC 2.5.1.17). Catalysed by cob(I)alamin adenosyltransferase: SVEN_5032; cob(I)alamin adenosyltransferase: SVEN_1497.
- 1-(5'-Phosphoribosyl)-5-amino-4-imidazolecarboxamide <=> 5-Amino-4-imidazolecarboxyamide. 1-(5'-Phosphoribosyl)-5-amino-4-imidazolecarboxamide + Diphosphate <=> 5-Amino-4-imidazolecarboxyamide + 5-Phospho-alpha-D-ribose 1-diphosphate (R04378, EC 2.4.2.7). Catalysed by adenine phosphoribosyltransferase: SVEN_1114.
- Hypoxanthine <=> Adenine. Adenine + H2O <=> Hypoxanthine + Ammonia (R01244, EC 3.5.4.2). Catalysed by adenine deaminase: SVEN_2326.
- Hypoxanthine <=> Deoxyinosine. Deoxyinosine + Orthophosphate <=> Hypoxanthine + 2-Deoxy-D-ribose 1-phosphate (R02748, EC 2.4.2.1). Catalysed by purine-nucleoside phosphorylase: SVEN_4586.
- IMP <=> Hypoxanthine. IMP + Diphosphate <=> Hypoxanthine + 5-Phospho-alpha-D-ribose 1-diphosphate (R01132, EC 2.4.2.8). Catalysed by hypoxanthine phosphoribosyltransferase: SVEN_3257.
- IMP <=> GMP. IMP + Ammonia + NADP+ <=> GMP + NADPH + H+ (R01134, EC 1.7.1.7). Catalysed by GMP reductase: SVEN_1057.
- Dimethylallyl diphosphate <=> tRNA containing 6-isopentenyladenosine. Dimethylallyl diphosphate + tRNA adenine <=> Diphosphate + tRNA containing 6-isopentenyladenosine (R01122, EC 2.5.1.75). Catalysed by tRNA dimethylallyltransferase: SVEN_5463, SVEN_5466.
- 3-Methyl-2-oxobutanoic acid <=> L-Valine. L-Valine + Pyruvate <=> 3-Methyl-2-oxobutanoic acid + L-Alanine (R01215, EC 2.6.1.66). Catalysed by alanine-synthesizing transaminase: SVEN_1613, SVEN_4664.
- 3-Methyl-2-oxobutanoic acid <=> L-Valine. L-Valine + H2O + NAD+ <=> 3-Methyl-2-oxobutanoic acid + Ammonia + NADH + H+ (R01434, EC 1.4.1.23). Catalysed by valine dehydrogenase (NAD+): SVEN_3844.
- 3-Methyl-2-oxobutanoic acid <=> [Dihydrolipoyllysine-residue (2-methylpropanoyl)transferase] S-(2-methylpropanoyl)dihydrolipoyllysine. 3-Methyl-2-oxobutanoic acid + Enzyme N6-(lipoyl)lysine <=> [Dihydrolipoyllysine-residue (2-methylpropanoyl)transferase] S-(2-methylpropanoyl)dihydrolipoyllysine + CO2 (R01701, EC 1.2.4.4). Catalysed by 2-oxoisovalerate dehydrogenase E1 component subunit alpha: SVEN_3587, SVEN_3605; 2-oxoisovalerate dehydrogenase E1 component subunit beta: SVEN_3586, SVEN_3604.
- 2-Oxobutanoate <=> Propanoyl-CoA. 2-Oxobutanoate + CoA <=> Propanoyl-CoA + Formate (R06987, EC 2.3.1.54). Catalysed by formate C-acetyltransferase: SVEN_3043.
- 2-Oxobutanoate <=> 2-(alpha-Hydroxypropyl)thiamine diphosphate. 2-Oxobutanoate + Thiamin diphosphate <=> 2-(alpha-Hydroxypropyl)thiamine diphosphate + CO2 (R10996, EC 1.2.4.4). Catalysed by 2-oxoisovalerate dehydrogenase E1 component subunit alpha: SVEN_3587, SVEN_3605; 2-oxoisovalerate dehydrogenase E1 component subunit beta: SVEN_3586, SVEN_3604.
- 2-(alpha-Hydroxypropyl)thiamine diphosphate <=> Enzyme N6-(S-propyldihydrolipoyl)lysine. 2-(alpha-Hydroxypropyl)thiamine diphosphate + Enzyme N6-(lipoyl)lysine <=> Enzyme N6-(S-propyldihydrolipoyl)lysine + Thiamin diphosphate (R10997, EC 1.2.4.4). Catalysed by 2-oxoisovalerate dehydrogenase E1 component subunit alpha: SVEN_3587, SVEN_3605; 2-oxoisovalerate dehydrogenase E1 component subunit beta: SVEN_3586, SVEN_3604.
- (S)-3-Methyl-2-oxopentanoic acid <=> [Dihydrolipoyllysine-residue (2-methylpropanoyl)transferase] S-(2-methylbutanoyl)dihydrolipoyllysine. (S)-3-Methyl-2-oxopentanoic acid + Enzyme N6-(lipoyl)lysine <=> [Dihydrolipoyllysine-residue (2-methylpropanoyl)transferase] S-(2-methylbutanoyl)dihydrolipoyllysine + CO2 (R04225, EC 1.2.4.4). Catalysed by 2-oxoisovalerate dehydrogenase E1 component subunit alpha: SVEN_3587, SVEN_3605; 2-oxoisovalerate dehydrogenase E1 component subunit beta: SVEN_3586, SVEN_3604.
- (S)-2-Methylbutanoyl-CoA <=> [Dihydrolipoyllysine-residue (2-methylpropanoyl)transferase] S-(2-methylbutanoyl)dihydrolipoyllysine. (S)-2-Methylbutanoyl-CoA + Enzyme N6-(dihydrolipoyl)lysine <=> CoA + [Dihydrolipoyllysine-residue (2-methylpropanoyl)transferase] S-(2-methylbutanoyl)dihydrolipoyllysine (R03174, EC 2.3.1.168). Catalysed by 2-oxoisovalerate dehydrogenase E2 component (dihydrolipoyl transacylase): SVEN_3585, SVEN_3603.
- alpha-D-Glucose <=> D-Fructose (R00878, EC 5.3.1.5). Catalysed by xylose isomerase: SVEN_6658.
- D-Fructose <=> D-Fructose 6-phosphate. ATP + D-Fructose <=> ADP + D-Fructose 6-phosphate (R00760, EC 2.7.1.4). Catalysed by fructokinase: SVEN_0258.
- D-Fructose 1-phosphate <=> Glycerone phosphate. D-Fructose 1-phosphate <=> Glycerone phosphate + D-Glyceraldehyde (R02568, EC 4.1.2.13). Catalysed by fructose-bisphosphate aldolase, class II: SVEN_3414, SVEN_7329.
- D-Fructose 1-phosphate <=> D-Fructose 1,6-bisphosphate. ATP + D-Fructose 1-phosphate <=> ADP + D-Fructose 1,6-bisphosphate (R13203, EC 2.7.1.56). Catalysed by 1-phosphofructokinase: SVEN_3053.
- D-Fructose <=> D-Fructose 1-phosphate. Protein N(pi)-phospho-L-histidine + D-Fructose <=> Protein histidine + D-Fructose 1-phosphate (R03232, EC 2.7.1.202). Catalysed by fructose PTS system EIIBC or EIIC component: SVEN_3052.
- alpha-D-Glucose <=> beta-D-Glucose (R01602, EC 5.1.3.3). Catalysed by aldose 1-epimerase: SVEN_3416, SVEN_6723.
- beta-D-Glucose <=> beta-D-Glucose 6-phosphate. ATP + beta-D-Glucose <=> ADP + beta-D-Glucose 6-phosphate (R01600, EC 2.7.1.2). Catalysed by glucokinase: SVEN_0718, SVEN_1786, SVEN_4038, SVEN_6125, SVEN_6892.
- beta-D-Glucose <=> beta-D-Glucose 6-phosphate. Polyphosphate + beta-D-Glucose <=> Polyphosphate + beta-D-Glucose 6-phosphate (R02187, EC 2.7.1.63). Catalysed by polyphosphate glucokinase: SVEN_4723.
- alpha-D-Glucose 6-phosphate <=> alpha-D-Glucose. Protein N(pi)-phospho-L-histidine + D-Glucose <=> Protein histidine + alpha-D-Glucose 6-phosphate (R02738, EC 2.7.1.199). Catalysed by sugar PTS system EIIA component: SVEN_0974.
- CTP <=> CMP. CTP + H2O <=> CMP + Diphosphate (R00515, EC 3.6.1.-). Catalysed by nucleoside triphosphate pyrophosphatase: SVEN_4593.
- CMP <=> Cytidine. CMP + H2O <=> Cytidine + Orthophosphate (R00511, EC 3.1.3.5). Catalysed by 5'-nucleotidase: SVEN_3909; 5'-nucleotidase: SVEN_2617; 5'-nucleotidase / UDP-sugar diphosphatase: SVEN_6064.
- Cytidine <=> Uridine. Cytidine + H2O <=> Uridine + Ammonia (R01878, EC 3.5.4.5). Catalysed by cytidine deaminase: SVEN_4557.
- Uracil <=> Cytosine. Cytosine + H2O <=> Uracil + Ammonia (R00974, EC 3.5.4.1). Catalysed by cytosine/creatinine deaminase: SVEN_4327; cytosine/creatinine deaminase: SVEN_3135.
- Uracil <=> Pseudouridine 5'-phosphate. Uracil + D-Ribose 5-phosphate <=> Pseudouridine 5'-phosphate + H2O (R01055, EC 4.2.1.70). Catalysed by pseudouridylate synthase: SVEN_1606.
- CDP <=> CMP. ATP + CMP <=> ADP + CDP (R00512, EC 2.7.4.25). Catalysed by CMP/dCMP kinase: SVEN_1390.
- dCTP <=> dUTP. dCTP + H2O <=> dUTP + Ammonia (R02325, EC 3.5.4.13). Catalysed by dCTP deaminase: SVEN_3439, SVEN_6062, SVEN_6063.
- dUDP <=> dUMP. ATP + dUMP <=> ADP + dUDP (R02098, EC 2.7.4.9). Catalysed by dTMP kinase: SVEN_3308.
- Cadaverine <=> 5-Aminopentanal. Cadaverine + H2O + Oxygen <=> 5-Aminopentanal + Ammonia + Hydrogen peroxide (R06740, EC 1.4.3.21). Catalysed by primary-amine oxidase: SVEN_5900.
- L-Serine <=> Dehydroalanine. L-Serine <=> Dehydroalanine + H2O (R00590, EC 4.3.1.17). Catalysed by L-serine dehydratase: SVEN_5143.
- L-Serine <=> L-Cysteine. L-Serine + Hydrogen sulfide <=> L-Cysteine + H2O (R00891, EC 4.2.1.22). Catalysed by cystathionine beta-synthase: SVEN_2831.
- L-Serine <=> 5,10-Methylenetetrahydromethanopterin. L-Serine + 5,6,7,8-Tetrahydromethanopterin <=> 5,10-Methylenetetrahydromethanopterin + Glycine + H2O (R09099, EC 2.1.2.1). Catalysed by glycine hydroxymethyltransferase: SVEN_4511, SVEN_5016, SVEN_5144.
- D-Glycerate <=> 2-Hydroxy-3-oxopropanoate. D-Glycerate + NAD+ <=> 2-Hydroxy-3-oxopropanoate + NADH + H+ (R01745, EC 1.1.1.60). Catalysed by 2-hydroxy-3-oxopropionate reductase: SVEN_6087.
- D-Glycerate <=> 2-Hydroxy-3-oxopropanoate. D-Glycerate + NADP+ <=> 2-Hydroxy-3-oxopropanoate + NADPH + H+ (R01747, EC 1.1.1.60). Catalysed by 2-hydroxy-3-oxopropionate reductase: SVEN_6087.
- Chitin <=> N-Acetyl-D-glucosamine. Chitin + H2O <=> N-Acetyl-D-glucosamine + Chitin (R01206, EC 3.2.1.14). Catalysed by chitinase: SVEN_1042, SVEN_2605, SVEN_4742, SVEN_5028.
- Chitin <=> Chitobiose. Chitin + H2O <=> Chitobiose + Chitin (R02334, EC 3.2.1.14). Catalysed by chitinase: SVEN_1042, SVEN_2605, SVEN_4742, SVEN_5028.
- Chitobiose <=> N-Acetyl-D-glucosamine. Chitobiose + H2O <=> 2 N-Acetyl-D-glucosamine (R00022, EC 3.2.1.52). Catalysed by beta-N-acetylhexosaminidase: SVEN_2548, SVEN_4900; hexosaminidase: SVEN_2574, SVEN_2710, SVEN_4536, SVEN_7362.
- Uroporphyrinogen I <=> Coproporphyrinogen I. Uroporphyrinogen I <=> Coproporphyrinogen I + 4 CO2 (R04972, EC 4.1.1.37). Catalysed by uroporphyrinogen decarboxylase: SVEN_5829.
- Protoporphyrin <=> Magnesium protoporphyrin. ATP + Protoporphyrin + Magnesium cation + H2O <=> ADP + Orthophosphate + Magnesium protoporphyrin + 2 H+ (R03877, EC 6.6.1.1). Catalysed by magnesium chelatase subunit D: SVEN_1496.
- Heme <=> Heme O. Heme + H2O + trans,trans-Farnesyl diphosphate <=> Heme O + Diphosphate (R07411, EC 2.5.1.141). Catalysed by heme o synthase: SVEN_1563.
- Heme O <=> Heme A. Heme O + H2O + 2 Acceptor <=> Heme A + 2 Reduced acceptor (R07412, EC 1.17.99.9). Catalysed by heme a synthase: SVEN_1560.
- Heme <=> Biliverdin. Heme + 6 Reduced ferredoxin + 3 Oxygen + 6 H+ <=> Biliverdin + Fe2+ + CO + 6 Oxidized ferredoxin + 3 H2O (R11579, EC 1.14.15.20). Catalysed by heme oxygenase (biliverdin-producing, ferredoxin): SVEN_1952.
- Hydroxyproline <=> L-1-Pyrroline-3-hydroxy-5-carboxylate. Hydroxyproline + NAD+ <=> L-1-Pyrroline-3-hydroxy-5-carboxylate + NADH + H+ (R03291, EC 1.5.1.2). Catalysed by pyrroline-5-carboxylate reductase: SVEN_3198.
- Hydroxyproline <=> L-1-Pyrroline-3-hydroxy-5-carboxylate. Hydroxyproline + NADP+ <=> L-1-Pyrroline-3-hydroxy-5-carboxylate + NADPH + H+ (R03293, EC 1.5.1.2). Catalysed by pyrroline-5-carboxylate reductase: SVEN_3198.
- L-Proline <=> D-Proline (R01255, EC 5.1.1.4). Catalysed by proline racemase: SVEN_7133, SVEN_7144.
- UMP <=> UTP. UTP + H2O <=> UMP + Diphosphate (R00662, EC 3.6.1.-). Catalysed by nucleoside triphosphate pyrophosphatase: SVEN_4593.
- UMP <=> Uridine. UMP + H2O <=> Uridine + Orthophosphate (R00963, EC 3.1.3.5). Catalysed by 5'-nucleotidase: SVEN_3909; 5'-nucleotidase: SVEN_2617; 5'-nucleotidase / UDP-sugar diphosphatase: SVEN_6064.
- UMP <=> Uracil. UMP + Diphosphate <=> Uracil + 5-Phospho-alpha-D-ribose 1-diphosphate (R00966, EC 2.4.2.9). Catalysed by uracil phosphoribosyltransferase: SVEN_3792; pyrimidine operon attenuation protein / uracil phosphoribosyltransferase: SVEN_1088.
- Thiamin diphosphate <=> Thiamin monophosphate. Thiamin diphosphate + H2O <=> Thiamin monophosphate + Orthophosphate (R00615, EC 3.6.1.-). Catalysed by ribosome biogenesis GTPase / thiamine phosphate phosphatase: SVEN_4865, SVEN_5935.
- Thiamin diphosphate <=> Thiamin triphosphate. Thiamin diphosphate + ADP <=> Thiamin triphosphate + AMP (R11319, EC 2.7.4.3). Catalysed by adenylate kinase: SVEN_4400.
- 1-Phosphatidyl-D-myo-inositol <=> Inositol 1-phosphate. 1-Phosphatidyl-D-myo-inositol + H2O <=> Inositol 1-phosphate + 1,2-Diacyl-sn-glycerol (R03332, EC 4.6.1.13). Catalysed by 1-phosphatidylinositol phosphodiesterase: SVEN_3910.
- Inositol 1-phosphate <=> myo-Inositol. Inositol 1-phosphate + H2O <=> myo-Inositol + Orthophosphate (R01185, EC 3.1.3.25). Catalysed by myo-inositol-1(or 4)-monophosphatase: SVEN_5534, SVEN_6486.
- myo-Inositol <=> 2,4,6/3,5-Pentahydroxycyclohexanone. myo-Inositol + NAD+ <=> 2,4,6/3,5-Pentahydroxycyclohexanone + NADH + H+ (R01183, EC 1.1.1.18). Catalysed by myo-inositol 2-dehydrogenase / D-chiro-inositol 1-dehydrogenase: SVEN_6120.
- 2,4,6/3,5-Pentahydroxycyclohexanone <=> 3D-3,5/4-Trihydroxycyclohexane-1,2-dione. 2,4,6/3,5-Pentahydroxycyclohexanone <=> 3D-3,5/4-Trihydroxycyclohexane-1,2-dione + H2O (R02782, EC 4.2.1.44). Catalysed by inosose dehydratase: SVEN_2527.
- 3D-3,5/4-Trihydroxycyclohexane-1,2-dione <=> 5-Deoxy-D-glucuronate. 3D-3,5/4-Trihydroxycyclohexane-1,2-dione + H2O <=> 5-Deoxy-D-glucuronate (R08603, EC 3.7.1.22). Catalysed by 3D-(3,5/4)-trihydroxycyclohexane-1,2-dione acylhydrolase (decyclizing): SVEN_2524.
- 5-Deoxy-D-glucuronate <=> 2-Deoxy-5-keto-D-gluconic acid (R08503, EC 5.3.1.30). Catalysed by 5-deoxy-glucuronate isomerase: SVEN_2525.
- 1-Phosphatidyl-D-myo-inositol <=> Phosphatidyl-myo-inositol monomannoside. GDP-D-mannose + 1-Phosphatidyl-D-myo-inositol <=> GDP + Phosphatidyl-myo-inositol monomannoside (R12038, EC 2.4.1.345). Catalysed by phosphatidyl-myo-inositol alpha-mannosyltransferase: SVEN_1125.
- Phosphatidyl-myo-inositol monomannoside <=> Triacylated phosphatidyl-myo-inositol monomannoside. Acyl-CoA + Phosphatidyl-myo-inositol monomannoside <=> CoA + Triacylated phosphatidyl-myo-inositol monomannoside (R12039, EC 2.3.1.265). Catalysed by phosphatidylinositol dimannoside acyltransferase: SVEN_1126.
- Triacylated phosphatidyl-myo-inositol monomannoside <=> Triacylated phosphatidyl-myo-inositol dimannoside. GDP-D-mannose + Triacylated phosphatidyl-myo-inositol monomannoside <=> GDP + Triacylated phosphatidyl-myo-inositol dimannoside (R12041, EC 2.4.1.346). Catalysed by phosphatidyl-myo-inositol dimannoside synthase: SVEN_1792.
- Triacylated phosphatidyl-myo-inositol dimannoside <=> Triacylated phosphatidyl-myo-inositol trimannoside. GDP-D-mannose + Triacylated phosphatidyl-myo-inositol dimannoside <=> GDP + Triacylated phosphatidyl-myo-inositol trimannoside (R11994, EC 2.4.1.-). Catalysed by alpha-1,6-mannosyltransferase: SVEN_1002.
- Phosphatidyl-myo-inositol monomannoside <=> Phosphatidyl-myo-inositol dimannoside. GDP-D-mannose + Phosphatidyl-myo-inositol monomannoside <=> GDP + Phosphatidyl-myo-inositol dimannoside (R12040, EC 2.4.1.346). Catalysed by phosphatidyl-myo-inositol dimannoside synthase: SVEN_1792.
- Phosphatidyl-myo-inositol dimannoside <=> Triacylated phosphatidyl-myo-inositol dimannoside. Acyl-CoA + Phosphatidyl-myo-inositol dimannoside <=> CoA + Triacylated phosphatidyl-myo-inositol dimannoside (R12042, EC 2.3.1.265). Catalysed by phosphatidylinositol dimannoside acyltransferase: SVEN_1126.
- Menaquinone <=> Menaquinol. Menaquinone + H+ + NADH <=> Menaquinol + NAD+ (R02964, EC 1.6.5.2). Catalysed by NAD(P)H dehydrogenase (quinone): SVEN_3801, SVEN_5268; NAD(P)H dehydrogenase (quinone): SVEN_3284, SVEN_4297.
- 4-Hydroxybenzoate <=> 4-Hydroxybenzaldehyde. 4-Hydroxybenzaldehyde + NAD+ + H2O <=> 4-Hydroxybenzoate + NADH + H+ (R01293, EC 1.2.1.28). Catalysed by benzaldehyde dehydrogenase (NAD): SVEN_0497.
- 2-Polyprenyl-6-methoxy-1,4-benzoquinone <=> 2-Polyprenyl-3-methyl-6-methoxy-1,4-benzoquinone. 2-Polyprenyl-6-methoxy-1,4-benzoquinone + S-Adenosyl-L-methionine <=> 2-Polyprenyl-3-methyl-6-methoxy-1,4-benzoquinone + S-Adenosyl-L-homocysteine (R08774). Catalysed by demethylmenaquinone methyltransferase / 2-methoxy-6-polyprenyl-1,4-benzoquinol methylase: SVEN_4260.
- Links Ubiquinol and Ubiquinone. 2 Ubiquinol + Oxygen + 4 H+ <=> 2 Ubiquinone + 2 H2O + 4 H+ (R11325, EC 7.1.1.7). Catalysed by cytochrome bd ubiquinol oxidase subunit I: SVEN_3713, SVEN_5415; cytochrome bd ubiquinol oxidase subunit II: SVEN_3714, SVEN_5414.
- L-Homocysteine <=> Hydrogen sulfide. L-Homocysteine + H2O <=> Hydrogen sulfide + Ammonia + 2-Oxobutanoate (R01283, EC 4.4.1.2). Catalysed by cystathionine gamma-lyase / homocysteine desulfhydrase: SVEN_3489, SVEN_6204.
- L-Homocysteine <=> L-Methionine. S-Methyl-L-methionine + L-Homocysteine <=> 2 L-Methionine (R11063, EC 2.1.1.10). Catalysed by homocysteine S-methyltransferase: SVEN_5782.
- meso-2,6-Diaminoheptanedioate <=> UDP-N-acetylmuramoyl-L-alanyl-gamma-D-glutamyl-meso-2,6-diaminopimelate. ATP + UDP-N-acetylmuramoyl-L-alanyl-D-glutamate + meso-2,6-Diaminoheptanedioate <=> ADP + Orthophosphate + UDP-N-acetylmuramoyl-L-alanyl-gamma-D-glutamyl-meso-2,6-diaminopimelate (R02788, EC 6.3.2.13). Catalysed by UDP-N-acetylmuramoyl-L-alanyl-D-glutamate--2,6-diaminopimelate ligase: SVEN_1744.
- UDP-N-acetylmuramoyl-L-alanyl-gamma-D-glutamyl-meso-2,6-diaminopimelate <=> UDP-N-acetylmuramoyl-L-alanyl-D-glutamyl-6-carboxy-L-lysyl-D-alanyl-D-alanine. ATP + UDP-N-acetylmuramoyl-L-alanyl-gamma-D-glutamyl-meso-2,6-diaminopimelate + D-Alanyl-D-alanine <=> ADP + Orthophosphate + UDP-N-acetylmuramoyl-L-alanyl-D-glutamyl-6-carboxy-L-lysyl-D-alanyl-D-alanine (R04617, EC 6.3.2.10). Catalysed by UDP-N-acetylmuramoyl-tripeptide--D-alanyl-D-alanine ligase: SVEN_0090, SVEN_1743.
- UDP-N-acetylmuramoyl-L-alanyl-D-glutamyl-6-carboxy-L-lysyl-D-alanyl-D-alanine <=> Undecaprenyl-diphospho-N-acetylmuramoyl-L-alanyl-D-glutamyl-meso-2,6-diaminopimeloyl-D-alanyl-D-alanine. UDP-N-acetylmuramoyl-L-alanyl-D-glutamyl-6-carboxy-L-lysyl-D-alanyl-D-alanine + di-trans,poly-cis-Undecaprenyl phosphate <=> UMP + Undecaprenyl-diphospho-N-acetylmuramoyl-L-alanyl-D-glutamyl-meso-2,6-diaminopimeloyl-D-alanyl-D-alanine (R05630, EC 2.7.8.13). Catalysed by phospho-N-acetylmuramoyl-pentapeptide-transferase: SVEN_1742.
- Undecaprenyl-diphospho-N-acetylmuramoyl-L-alanyl-D-glutamyl-meso-2,6-diaminopimeloyl-D-alanyl-D-alanine <=> Undecaprenyl-diphospho-N-acetylmuramoyl-(N-acetylglucosamine)-L-alanyl-D-glutamyl-meso-2,6-diaminopimeloyl-D-alanyl-D-alanine. Undecaprenyl-diphospho-N-acetylmuramoyl-L-alanyl-D-glutamyl-meso-2,6-diaminopimeloyl-D-alanyl-D-alanine + UDP-N-acetyl-alpha-D-glucosamine <=> Undecaprenyl-diphospho-N-acetylmuramoyl-(N-acetylglucosamine)-L-alanyl-D-glutamyl-meso-2,6-diaminopimeloyl-D-alanyl-D-alanine + UDP (R05032, EC 2.4.1.227). Catalysed by UDP-N-acetylglucosamine--N-acetylmuramyl-(pentapeptide) pyrophosphoryl-undecaprenol N-acetylglucosamine transferase: SVEN_1739.
- Sucrose <=> D-Glucose + D-Fructose. Sucrose + H2O <=> D-Fructose + D-Glucose (R00801, EC 3.2.1.20). Catalysed by alpha-glucosidase: SVEN_0983, SVEN_1891, SVEN_7356.
- UDP-glucose <=> alpha,alpha'-Trehalose 6-phosphate. UDP-glucose + alpha-D-Glucose 6-phosphate <=> UDP + alpha,alpha'-Trehalose 6-phosphate (R02737, EC 2.4.1.15). Catalysed by trehalose 6-phosphate synthase: SVEN_4043.
- alpha,alpha'-Trehalose 6-phosphate <=> alpha,alpha-Trehalose. alpha,alpha'-Trehalose 6-phosphate + H2O <=> alpha,alpha-Trehalose + Orthophosphate (R02778, EC 3.1.3.12). Catalysed by trehalose 6-phosphate phosphatase: SVEN_4041.
- Cellulose <=> Cellobiose. Cellulose + H2O <=> Cellulose + Cellobiose (R02886, EC 3.2.1.91). Catalysed by cellulose 1,4-beta-cellobiosidase: SVEN_6595.
- Cellobiose <=> D-Glucose. Cellobiose + H2O <=> 2 D-Glucose (R00306, EC 3.2.1.21). Catalysed by beta-glucosidase: SVEN_2213, SVEN_6632, SVEN_7348; beta-glucosidase: SVEN_0628, SVEN_0633, SVEN_6590, SVEN_7025, SVEN_7170.
- Cellulose <=> Cellodextrin. Cellulose + H2O <=> Cellulose + Cellodextrin (R11307, EC 3.2.1.4). Catalysed by endoglucanase: SVEN_6597, SVEN_6712, SVEN_6713, SVEN_6970.
- Cellodextrin <=> Cellobiose. Cellodextrin + (n-2) H2O <=> (n-2) D-Glucose + Cellobiose (R02887, EC 3.2.1.21). Catalysed by beta-glucosidase: SVEN_2213, SVEN_6632, SVEN_7348; beta-glucosidase: SVEN_0628, SVEN_0633, SVEN_6590, SVEN_7025, SVEN_7170.
- Cellodextrin <=> Cellobiose (R11308, EC 3.2.1.4, 3.2.1.91). Catalysed by endoglucanase: SVEN_6597, SVEN_6712, SVEN_6713, SVEN_6970; cellulose 1,4-beta-cellobiosidase: SVEN_6595.
- beta-D-Glucoside <=> D-Glucose. beta-D-Glucoside + H2O <=> D-Glucose + ROH (R03527, EC 3.2.1.21). Catalysed by beta-glucosidase: SVEN_2213, SVEN_6632, SVEN_7348; beta-glucosidase: SVEN_0628, SVEN_0633, SVEN_6590, SVEN_7025, SVEN_7170.
- D-Glucuronolactone <=> D-Glucarate. D-Glucuronolactone + NAD+ + 2 H2O <=> D-Glucarate + NADH + H+ (R02957, EC 1.2.1.3). Catalysed by aldehyde dehydrogenase (NAD+): SVEN_1322, SVEN_2038, SVEN_3272, SVEN_4580.
- D-Glucarate <=> 5-Dehydro-4-deoxy-D-glucarate. D-Glucarate <=> 5-Dehydro-4-deoxy-D-glucarate + H2O (R02752, EC 4.2.1.40). Catalysed by glucarate dehydratase: SVEN_0076, SVEN_1291.
- 5-Dehydro-4-deoxy-D-glucarate <=> 2,5-Dioxopentanoate. 5-Dehydro-4-deoxy-D-glucarate <=> 2,5-Dioxopentanoate + H2O + CO2 (R02279, EC 4.2.1.41). Catalysed by 5-dehydro-4-deoxyglucarate dehydratase: SVEN_0077, SVEN_1529.
- 2,5-Dioxopentanoate <=> 2-Oxoglutarate. 2,5-Dioxopentanoate + NAD+ + H2O <=> 2-Oxoglutarate + NADH + H+ (R11768, EC 1.2.1.-). Catalysed by alpha-ketoglutaric semialdehyde dehydrogenase: SVEN_7145.
- D-Glucarate <=> 2-Dehydro-3-deoxy-D-glucarate. D-Glucarate <=> 2-Dehydro-3-deoxy-D-glucarate + H2O (R08056, EC 4.2.1.40). Catalysed by glucarate dehydratase: SVEN_0076, SVEN_1291.
- L-Xylulose <=> L-Xylulose 1-phosphate. ATP + L-Xylulose <=> ADP + L-Xylulose 1-phosphate (R01902, EC 2.7.1.5). Catalysed by rhamnulokinase: SVEN_6652.
- L-Arabinose <=> L-Ribulose (R01761, EC 5.3.1.4). Catalysed by L-arabinose isomerase: SVEN_6729.
- O-Succinyl-L-homoserine <=> 2-Oxobutanoate. O-Succinyl-L-homoserine + H2O <=> 2-Oxobutanoate + Succinate + Ammonia (R00999, EC 2.5.1.48). Catalysed by cystathionine gamma-synthase: SVEN_4613.
- O-Succinyl-L-homoserine <=> L-Homocysteine. O-Succinyl-L-homoserine + Hydrogen sulfide <=> L-Homocysteine + Succinate (R01288, EC 2.5.1.48). Catalysed by cystathionine gamma-synthase: SVEN_4613.
- Indole-3-acetaldehyde <=> Indole-3-acetate. Indole-3-acetaldehyde + NAD+ + H2O <=> Indole-3-acetate + NADH + H+ (R02678, EC 1.2.1.3). Catalysed by aldehyde dehydrogenase (NAD+): SVEN_1322, SVEN_2038, SVEN_3272, SVEN_4580.
- (Indol-3-yl)acetamide <=> Indole-3-acetate. (Indol-3-yl)acetamide + H2O <=> Indole-3-acetate + Ammonia (R03096, EC 3.5.1.4). Catalysed by amidase: SVEN_0163, SVEN_0480.
- L-Formylkynurenine <=> Formylanthranilate. L-Formylkynurenine + H2O <=> Formylanthranilate + L-Alanine (R03936, EC 3.7.1.3). Catalysed by kynureninase: SVEN_3405.
- Anthranilate <=> L-Kynurenine. L-Kynurenine + H2O <=> Anthranilate + L-Alanine (R00987, EC 3.7.1.3). Catalysed by kynureninase: SVEN_3405.
- 3-Hydroxyanthranilate <=> Cinnavalininate. 2 3-Hydroxyanthranilate + 4 Oxygen <=> Cinnavalininate + 2 Superoxide + 2 Hydrogen peroxide + 2 H+ (R02670, EC 1.11.1.21, 1.11.1.6). Catalysed by catalase: SVEN_0140, SVEN_4860, SVEN_6086, SVEN_7254; catalase-peroxidase: SVEN_0529, SVEN_7337.
- Nicotinate D-ribonucleotide <=> Nicotinate. Nicotinate D-ribonucleotide + Diphosphate + ADP + Orthophosphate <=> Nicotinate + 5-Phospho-alpha-D-ribose 1-diphosphate + ATP + H2O + H+ (R01724, EC 6.3.4.21). Catalysed by nicotinate phosphoribosyltransferase: SVEN_0094, SVEN_2673.
- Nicotinate <=> Nicotinamide. Nicotinamide + H2O <=> Nicotinate + Ammonia (R01268, EC 3.5.1.19). Catalysed by nicotinamidase/pyrazinamidase: SVEN_2674.
- Nicotinate D-ribonucleotide <=> Deamino-NAD+. Deamino-NAD+ + H2O <=> AMP + Nicotinate D-ribonucleotide (R03004, EC 3.6.1.22). Catalysed by NAD+ diphosphatase: SVEN_4838.
- Nicotinate D-ribonucleotide <=> Nicotinate D-ribonucleoside. Nicotinate D-ribonucleotide + H2O <=> Nicotinate D-ribonucleoside + Orthophosphate (R03346, EC 3.1.3.5). Catalysed by 5'-nucleotidase: SVEN_3909; 5'-nucleotidase: SVEN_2617; 5'-nucleotidase / UDP-sugar diphosphatase: SVEN_6064.
- Nicotinate D-ribonucleoside <=> Nicotinate. Nicotinate D-ribonucleoside + Orthophosphate <=> Nicotinate + alpha-D-Ribose 1-phosphate + H+ (R02295, EC 2.4.2.1). Catalysed by purine-nucleoside phosphorylase: SVEN_4586.
- NAD+ <=> NADP+. ATP + NAD+ <=> ADP + NADP+ (R00104, EC 2.7.1.23). Catalysed by NAD+ kinase: SVEN_1419.
- NAD+ <=> Nicotinamide. NAD+ + Histone N6-acetyl-L-lysine + H2O <=> Nicotinamide + Histone-L-lysine + O-Acetyl-ADP-ribose + H+ (R10633, EC 2.3.1.286). Catalysed by NAD-dependent protein deacetylase/lipoamidase: SVEN_6287.
- NAD+ <=> Nicotinamide. NAD+ + Protein N6-acetyl-L-lysine + H2O <=> Nicotinamide + Protein lysine + O-Acetyl-ADP-ribose + H+ (R10634, EC 2.3.1.286). Catalysed by NAD-dependent protein deacetylase/lipoamidase: SVEN_6287.
- NAD+ <=> NADP+. NADPH + NAD+ + H+ <=> NADP+ + NADH + H+ (R13176, EC 7.1.1.1). Catalysed by proton-translocating NAD(P)+ transhydrogenase subunit alpha: SVEN_0639; proton-translocating NAD(P)+ transhydrogenase subunit beta: SVEN_0640.
- dGDP <=> dGTP. dGTP + Pyruvate <=> dGDP + Phosphoenolpyruvate (R01858, EC 2.7.1.40). Catalysed by pyruvate kinase: SVEN_1640, SVEN_5075.
- dGDP <=> dGMP. ATP + dGMP <=> ADP + dGDP (R02090, EC 2.7.4.8). Catalysed by guanylate kinase: SVEN_1079.
- dCDP <=> dCMP. ATP + dCMP <=> ADP + dCDP (R01665, EC 2.7.4.25). Catalysed by CMP/dCMP kinase: SVEN_1390.
- Links Enzyme N6-(lipoyl)lysine + 4-Methyl-2-oxopentanoate and [Dihydrolipoyllysine-residue (2-methylpropanoyl)transferase] S-(3-methylbutanoyl)dihydrolipoyllysine. 4-Methyl-2-oxopentanoate + Enzyme N6-(lipoyl)lysine <=> [Dihydrolipoyllysine-residue (2-methylpropanoyl)transferase] S-(3-methylbutanoyl)dihydrolipoyllysine + CO2 (R01702, EC 1.2.4.4). Catalysed by 2-oxoisovalerate dehydrogenase E1 component subunit alpha: SVEN_3587, SVEN_3605; 2-oxoisovalerate dehydrogenase E1 component subunit beta: SVEN_3586, SVEN_3604.
- GDP-mannose <=> GDP-D-mannuronate. GDP-mannose + H2O + 2 NAD+ <=> GDP-D-mannuronate + 2 NADH + 2 H+ (R00880, EC 1.1.1.132). Catalysed by GDP-mannose 6-dehydrogenase: SVEN_7199.
- 1,4-beta-D-Mannan <=> D-Mannose. 1,4-beta-D-Mannan + (n-1) H2O <=> n D-Mannose (R01332, EC 3.2.1.78). Catalysed by mannan endo-1,4-beta-mannosidase: SVEN_0109; mannan endo-1,4-beta-mannosidase: SVEN_6902.
- L-Alanine <=> Pyruvate. L-Alanine + NAD+ + H2O <=> Pyruvate + Ammonia + NADH + H+ (R00396, EC 1.4.1.1). Catalysed by alanine dehydrogenase: SVEN_1407.
- L-Alanine <=> L-Aspartate. L-Aspartate <=> L-Alanine + CO2 (R00397, EC 4.1.1.12). Catalysed by aspartate 4-decarboxylase: SVEN_2588.
- L-Alanine <=> D-Alanine (R00401, EC 5.1.1.1). Catalysed by alanine racemase: SVEN_4422.
- L-Citrulline <=> L-Arginine. L-Arginine + H2O <=> L-Citrulline + Ammonia (R00552, EC 3.5.3.6). Catalysed by arginine deiminase: SVEN_5796, SVEN_7108.
- N(omega)-Hydroxyarginine <=> Nitric oxide. 2 N(omega)-Hydroxyarginine + Reduced flavodoxin + 2 Oxygen <=> 2 L-Citrulline + 2 Nitric oxide + Oxidized flavodoxin + 2 H2O (R11713, EC 1.14.14.47). Catalysed by nitric-oxide synthase, bacterial: SVEN_6572.
